Automatic model generated with PRIAM (SantosRAC/UNICAMP_RACSMaster): Aminoacyl-tRNA biosynthesis
Organism: an organism or community that the file does not name
22 reactions and 33 genes.
The model file names no subsystems; reactions are grouped by the subsystem or pathway that their identifiers have in BiGG, VMH, KEGG or MetaCyc, so a group may be only a fragment of its pathway.

- L-Serine + tRNA(Sec) + ATP => L-Seryl-tRNA(Sec) + AMP + Diphosphate in the default Compartment. rxn11747, encoded by (evm.model.KI545852.1.88) or (evm.model.KI545851.1.612).
- tRNA(Ala) + L-Alanine + ATP => AMP + Diphosphate + L-Alanyl-tRNA in the default Compartment. L-Alanine:tRNA(Ala) ligase (AMP-forming), encoded by (evm.model.KI545858.1.13) or (evm.model.KI545858.1.13).
- tRNA(Val) + L-Valine + ATP => L-Valyl-tRNA(Val) + AMP + Diphosphate in the default Compartment. L-Valine:tRNAVal ligase (AMP-forming), encoded by evm.model.KI545852.1.98.
- tRNA(Trp) + L-Tryptophan + ATP => L-Tryptophanyl-tRNA(Trp) + AMP + Diphosphate in the default Compartment. L-Tryptophan -tRNA(Trp) ligase (AMP-forming), encoded by (evm.model.KI545893.1.134) or (evm.model.KI545861.1.79) or (evm.model.KI545861.1.79).
- tRNA(Thr) + L-Threonine + ATP => AMP + L-Threonyl-tRNA(Thr) + Diphosphate in the default Compartment. L-Threonine:tRNA(Thr) ligase (AMP-forming), encoded by (evm.model.KI545861.1.94) or (evm.model.KI545857.1.148) or (evm.model.KI545857.1.148).
- tRNA(Ser) + L-Serine + ATP => L-Seryl-tRNA(Ser) + AMP + Diphosphate in the default Compartment. L-Serine:tRNA(Ser) ligase (AMP-forming), encoded by (evm.model.KI545852.1.88) or (evm.model.KI545851.1.612).
- tRNA(Pro) + L-Proline + ATP => AMP + L-Prolyl-tRNA(Pro) + Diphosphate in the default Compartment. L-Proline:tRNA(Pro) ligase (AMP-forming), encoded by (evm.model.KI545868.1.38) or (evm.model.KI545851.1.622) or (evm.model.KI545868.1.38) or (evm.model.KI545851.1.622).
- tRNA(Asp) + ATP + L-Aspartate => L-Aspartyl-tRNA(Asp) + AMP + Diphosphate in the default Compartment. L-Aspartate:tRNA(Asp) ligase (AMP-forming), encoded by (evm.model.KI545866.1.43) or (evm.model.KI545862.1.478) or (evm.model.KI545855.1.54).
- L-Phenylalanine + tRNA(Phe) + ATP => AMP + L-Phenylalanyl-tRNA(Phe) + Diphosphate in the default Compartment. L-Phenylalanine:tRNA(Ala) ligase (AMP-forming), encoded by (evm.model.KI545855.1.141) or (evm.model.KI545873.1.239) or (evm.model.KI545862.1.96).
- tRNA(Tyr) + L-Tyrosine + ATP => L-Tyrosyl-tRNA(Tyr) + AMP + Diphosphate in the default Compartment. L-Tyrosine:tRNA(Tyr) ligase (AMP-forming), encoded by (evm.model.KI545858.1.150) or (evm.model.KI545884.1.47).
- ATP + Glycine + tRNA(Gly) => AMP + Diphosphate + Glycyl-tRNA(Gly) in the default Compartment. Glycine:tRNA(Gly) ligase (AMP-forming), encoded by evm.model.KI545893.1.234.
- L-Histidine + ATP + tRNA(His) => AMP + L-Histidyl-tRNA(His) + Diphosphate in the default Compartment. L-Histidine:tRNA(His) ligase (AMP-forming), encoded by evm.model.KI545863.1.46.
- tRNA(Lys) + ATP + L-Lysine => AMP + L-Lysyl-tRNA + Diphosphate in the default Compartment. L-Lysine:tRNALys ligase (AMP-forming), encoded by evm.model.KI545858.1.141.
- tRNA(Met) + ATP + L-Methionine => AMP + L-Methionyl-tRNA + Diphosphate in the default Compartment. L-Methionine:tRNAMet ligase (AMP-forming), encoded by (evm.model.KI545894.1.13) or (evm.model.KI545852.1.116).
- L-Leucine + tRNA(Leu) + ATP => AMP + L-Leucyl-tRNA + Diphosphate in the default Compartment. L-Leucine:tRNA(Leu) ligase (AMP-forming), encoded by evm.model.KI545858.1.153.
- ATP + tRNA(Ile) + L-Isoleucine => AMP + L-Isoleucyl-tRNA(Ile) + Diphosphate in the default Compartment. L-Isoleucine:tRNA(Ile) ligase (AMP-forming), encoded by (evm.model.KI545894.1.2) or (evm.model.KI545858.1.99).
- tRNA(Cys) + ATP + L-Cysteine => AMP + L-Cysteinyl-tRNA(Cys) + Diphosphate in the default Compartment. L-Cysteine:tRNA(Cys) ligase (AMP-forming), encoded by evm.model.KI545891.1.202.
- tRNA(Gln) + ATP + L-Glutamate <=> AMP + Diphosphate + L-Glutamyl-tRNA(Gln) in the default Compartment. L-Glutamate:tRNA(Gln) ligase (AMP-forming), no gene assigned.
- Orthophosphate + ADP + L-Glutamate + Glutaminyl-tRNA <=> L-Glutamine + ATP + H2O + L-Glutamyl-tRNA(Gln) in the default Compartment. glutamyl-tRNA(Gln) amidotransferase, encoded by (evm.model.KI545856.1.10) or (evm.model.KI545891.1.296).
- tRNA(Gln) + L-Glutamine + ATP <=> AMP + Diphosphate + Glutaminyl-tRNA in the default Compartment. L-Glutamine:tRNA(Gln) ligase (AMP-forming), encoded by evm.model.KI545858.1.133.
- tRNA(Arg) + ATP + L-Arginine => AMP + L-Arginyl-tRNA(Arg) + Diphosphate in the default Compartment. L-Arginine:tRNA(Arg) ligase (AMP-forming), encoded by evm.model.KI545862.1.29.
- L-Asparagine + tRNA(Asn) + ATP => AMP + L-Asparaginyl-tRNA(Asn) + Diphosphate in the default Compartment. L-Asparagine:tRNA(Asn) ligase (AMP-forming), encoded by (evm.model.KI545853.1.139) or (evm.model.KI545856.1.116).

Genes: evm.model.KI545852.1.88, evm.model.KI545851.1.612, evm.model.KI545858.1.13, evm.model.KI545852.1.98, evm.model.KI545856.1.10, evm.model.KI545891.1.296, evm.model.KI545893.1.134, evm.model.KI545861.1.79, evm.model.KI545861.1.94, evm.model.KI545857.1.148, evm.model.KI545868.1.38, evm.model.KI545851.1.622, evm.model.KI545866.1.43, evm.model.KI545862.1.478, evm.model.KI545855.1.54, evm.model.KI545855.1.141, evm.model.KI545873.1.239, evm.model.KI545862.1.96, evm.model.KI545858.1.150, evm.model.KI545884.1.47, evm.model.KI545893.1.234, evm.model.KI545863.1.46, evm.model.KI545858.1.141, evm.model.KI545894.1.13, evm.model.KI545852.1.116, evm.model.KI545858.1.153, evm.model.KI545858.1.133, evm.model.KI545894.1.2, evm.model.KI545858.1.99, evm.model.KI545891.1.202, evm.model.KI545862.1.29, evm.model.KI545853.1.139, evm.model.KI545856.1.116